Cationic antimicrobial peptide (CAMP) resistance - Yersinia enterocolitica (type O:5) YE53/03
KEGG pathway yee01503
Organism: Yersinia enterocolitica (type O:5) YE53/03 (Prokaryotes > Bacteria > Enterobacteria > Yersinia)
Derived from the reference map by orthology, which does not show that the pathway is active here.
Class: Human Diseases > Drug resistance: antimicrobial

Cationic antimicrobial peptides (CAMPs) play an important role in host defense against microbial infection and are key components of the innate immune response. These are found among all classes of life ranging from prokaryotes to humans. In addition to the natural peptides, thousands of synthetic variants have been produced. CAMPs weaken the integrity of the bacterial inner and outer membranes and subsequently kill bacterial cells. On the other hand, bacteria have developed a number of mechanisms against CAMPs. These resistance mechanisms include decreased affinity to CAMPs by substitution of anionic cell surface constituents with cationic molecules; biosynthesis and crosslinking of cell envelope components; external trapping mechanisms that bind or neutralize the CAMPs by direct secretion of proteins, or the release of CAMPs binding molecules from the host cell surface; membrane efflux pumps; and production of peptidases.

## Interactions and regulation (reference wiring, genes placed by orthology)
* C18G peptide activates phoQ.
* phoQ activates phoP.
* phoP induces expression of YE5303_15641 [pagP], YE5303_20341 [arnB], pmrF, YE5303_20321 [arnA], YE5303_20311 [arnD], YE5303_20301 [arnT], YE5303_20291 [arnE] and YE5303_20281 [arnF].
* YE5303_38861 [prtC] inhibits LL-37.
* basS activates basR.
* basR induces expression of YE5303_20341 [arnB], pmrF, YE5303_20321 [arnA], YE5303_20311 [arnD], YE5303_20301 [arnT], YE5303_20291 [arnE], YE5303_20281 [arnF] and YE5303_19931 [eptA].
* sapA binds sapB.
* sapD binds sapB.
* sapF binds sapC.
* cutF activates cpxA.
* cpxA activates cpxR.
* cpxR induces expression of YE5303_05891 [amiABC]/YE5303_29601 [amiABC], YE5303_20091 [ldtA_B_C_E], degP, dsbA/YE5303_25511 [dsbA] and ppiA.
* acrA/YE5303_03611 [acrA]/YE5303_28931 [acrA] binds acrB/YE5303_03621 [acrB].
* The complex of acrA/YE5303_03611 [acrA]/YE5303_28931 [acrA] + acrB/YE5303_03621 [acrB] binds hasF/YE5303_03871 [tolC]/YE5303_24011 [tolC].
* lpxA/lpxA2 activates KDO2-lipid A.

## Genes
* phoQ (YE5303_15011): sensor protein kinase [K07637; EC 2.7.13.3]
* phoP (YE5303_15021): response regulator protein [K07660]
* yhjW (YE5303_39451): putative membrane protein [K12975; EC 2.7.8.42]
* YE5303_15641: putative exported protein [K12973; EC 2.3.1.251]
* YE5303_20341: conserved hypothteical protein [K07806; EC 2.6.1.87]
* pmrF (YE5303_20331): probable glycosyl transferase [K10012; EC 2.4.2.53]
* YE5303_20321: probable formyl transferase [K10011; EC 2.1.2.13, 1.1.1.305]
* YE5303_20311: conserved hypothetical protein [K13014; EC 3.5.1.-]
* YE5303_20301: dolichyl-phosphate-mannose-protein mannosyltransferase-family protein [K07264; EC 2.4.2.43]
* YE5303_20291: putative membrane protein [K12962]
* YE5303_20281: putative membrane protein [K12963]
* basS (YE5303_29141): two-component system sensor protein [K07643; EC 2.7.13.3]
* basR (YE5303_29131): two-component system response regulator [K07771]
* YE5303_19931: putative membrane protein [K03760; EC 2.7.8.43]
* sapA (YE5303_19681): peptide transport periplasmic protein precursor [K19226]
* sapB (YE5303_19691): peptide transport system permease protein [K19227]
* sapC (YE5303_19701): peptide transport system permease protein [K19228]
* sapD (YE5303_19711): peptide transport system ATP-binding protein [K19229]
* sapF (YE5303_19721): peptide transport system ATP-binding protein [K19230]
* YE5303_38861: metalloprotease [K01406; EC 3.4.24.40]
* cutF (YE5303_06341): putative copper homeostasis lipoprotein [K06079]
* cpxA (YE5303_42621): two component sensor kinase [K07640; EC 2.7.13.3]
* cpxR (YE5303_42611): two component system response regulatory protein [K07662]
* YE5303_05891: N-acetylmuramoyl-L-alanine amidase AmiC precursor [K01448; EC 3.5.1.28]
* YE5303_29601: putative N-acetylmuramoyl-L-alanine amidase-family protein [K01448; EC 3.5.1.28]
* YE5303_20091: putative exported protein [K19236]
* degP (YE5303_25991): global stress requirement protein GsrA [K04771; EC 3.4.21.107]
* YE5303_25511: putative thiol:disulfide interchange protein [K03673; EC 1.8.4.15]
* dsbA (YE5303_43311): secreted thiol:disulfide interchange protein DsbA [K03673; EC 1.8.4.15]
* ppiA (YE5303_37931): peptidyl-prolyl cis-trans isomerase A [K03767; EC 5.2.1.8]
* YE5303_03611: putative drug efflux protein [K03585]
* YE5303_28931: multidrug efflux protein [K03585]
* acrA (YE5303_35641): multidrug efflux protein [K03585]
* YE5303_03621: putative integral membrane efflux protein [K18138]
* acrB (YE5303_35651): multidrug efflux protein [K18138]
* hasF (YE5303_02961): ABC-transporter outer membrane component [K12340]
* YE5303_03871: putative membrane protein [K12340]
* YE5303_24011: putative outer membrane efflux protein [K12340]
* lpxA (YE5303_06211): acyl-[acyl-carrier-protein]--UDP-N-acetylglucos amine O-acyltransferase [K00677; EC 2.3.1.129]
* lpxA2 (YE5303_16891): acyl-[acyl-carrier-protein]--udp-N-acetylglucosamine O-acyltransferase [K00677; EC 2.3.1.129]
